One subsystem of Zymomonas mobilis subsp. mobilis ZM4 (ModelSEED/ProjectNotebooks), a genome-scale metabolic model of Zymomonas mobilis subsp. mobilis ZM4 = ATCC 31821: 7 reactions and 6 genes.
The model file names no subsystems; reactions are grouped by the subsystem or pathway that their identifiers have in BiGG, VMH, KEGG or MetaCyc, so a group may be only a fragment of its pathway.

reaction | equation | compartment | EC | gene rule | PMID
D-Glucosamine 1-phosphate 1,6-phosphomutase | D-Glucosamine1-phosphate <-> D-Glucosamine phosphate | cytosol | 5.4.2.10 | peg_1840 | -
N-Acetyl-D-glucosamine-6-phosphate amidohydrolase | H2O + N-Acetyl-D-glucosamine 6-phosphate <-> Acetate + D-Glucosamine phosphate | cytosol | 3.5.1.25 | peg_1800 | -
Acetyl-CoA:D-glucosamine-1-phosphate N-acetyltransferase | Acetyl-CoA + D-Glucosamine1-phosphate -> H+ + CoA + N-Acetyl-D-glucosamine1-phosphate | cytosol | 2.3.1.157 | peg_994 | -
UTP:N-acetyl-alpha-D-glucosamine-1-phosphate uridylyltransferase | UTP + N-Acetyl-D-glucosamine1-phosphate <-> PPi + UDP-N-acetylglucosamine | cytosol | 2.7.7.23 | peg_994 | -
Phosphoenolpyruvate:UDP-N-acetyl-D-glucosamine | UDP-N-acetylglucosamine + Phosphoenolpyruvate <-> H+ + Phosphate + UDP-N-acetylglucosamine enolpyruvate | cytosol | 2.5.1.7 | peg_1619 | -
UDP-N-acetylmuramate:NADP+ oxidoreductase | H+ + NADPH + UDP-N-acetylglucosamine enolpyruvate -> UDP-MurNAc + NADP | cytosol | 1.1.1.158, 1.3.1.98 | peg_1565 | -
ATP:N-acetyl-D-glucosamine 6-phosphotransferase | N-Acetyl-D-glucosamine + ATP <-> ADP + N-Acetyl-D-glucosamine 6-phosphate | cytosol | 2.7.1.59 | peg_361 | -

Subsystem: Amino sugar and nucleotide sugar metabolism